# Phosphatidylethanolamine Biosynthesis PE(22:4(7Z,10Z,13Z,16Z)/18:1(9Z)) (SMP0167087)

Organism: Rattus norvegicus
Category: Metabolite Pathway / Metabolic
Propagated by homology from SMP0015729

## Description
Phosphatidylethanolamines (PE) are a class of phospholipids that incorporate a phosphoric acid headgroup into a diacylglycerol backbone. They are the second most abundant phospholipid in eukaryotic cell membranes, and contrary to phosphatidylcholine, it is concentrated with phosphatidylserine in the cell membrane's inner leaflet. In Homo sapiens, there exist two phosphatidylethanolamine biosynthesis pathways. In the visualization, all enzymes that are dark green in colour are membrane-localized. The first pathway synthesizes phosphatidylethanolamine from ethanolamine via the Kennedy pathway. First, the cytosol-localized enzyme choline/ethanolamine kinase catalyzes the conversion of choline into phosphocholine. Second, choline-phosphate cytidylyltransferase, localized to the endoplasmic reticulum membrane, catalyzes the conversion of phosphocholine to CDP-choline. Last, choline/ethanolaminephosphotransferase catalyzes phosphatidylcholine biosynthesis from CDP-choline. It requires either magnesium or manganese ions as cofactors. Phosphatidylethanolamine is also synthesized from phosphatidylserine at the mitochondrial inner membrane by phosphatidylserine decarboxylase. Phosphatidylserine, itself, is synthesized using a base-exchange reaction with phosphatidylcholine. This reaction is catalyzed by phosphatidylserine synthase which is located in the endoplasmic reticulum membrane.

## References
PMID 15057822, PMID 15632090, PMID 22673903